Urea cycle in Campylobacter jejuni subsp jejuni 1893
Subsystem of AGORA2 Campylobacter jejuni subsp jejuni 1893, a genome-scale metabolic model of Campylobacter jejuni subsp jejuni 1893, version 2.01. It holds 8 reactions and 8 genes.

1. N-acetylglutamate synthase (ACGS), EC 2.3.1.1
   Acetyl-CoA + L-glutamate → N-acetyl-L-glutamate(2-) + CoA + H+  (cytosol)
   Genes: 889234.3.1174_2.peg

2. Acetylornithine deacetylase, reversible (ACODAr), EC 3.5.1.14, 3.5.1.16
   N(2)-acetyl-L-ornithine + H2O ⇌ Acetate + Ornithine  (cytosol)
   Genes: 889234.3.1176_8.peg

3. Glycine Amidinotransferase, Cytosolic (GLYAMDTRc), EC 2.1.4.1
   L-arginine + Glycine ⇌ guanidinoacetic acid + Ornithine  (cytosol)
   Genes: WP_002896364.1 or CJE79_RS05835

4. ornithine carbamoyltransferase (OCBT), EC 2.1.3.3
   Carbamoyl phosphate + Ornithine ⇌ L-citrulline + H+ + phosphate  (cytosol)
   Genes: 889234.3.1437_21.peg

5. Ornithine Decarboxylase (ORNDC), EC 4.1.1.17
   H+ + Ornithine → CO2 + Putrescine  (cytosol)
   Genes: WP_002858733.1 or CJE79_RS00990

6. Spermidine Synthase (SPMS), EC 2.5.1.16
   S-Adenosylmethioninamine + Putrescine → 5-Methylthioadenosine + H+ + Spermidine  (cytosol)

7. N-acetyl-g-glutamyl-phosphate reductase (AGPR), EC 1.2.1.38
   2-acetamido-5-oxopentanoate + NADP+ + phosphate ⇌ N-acetyl-L-gamma-glutamyl phosphate(3-) + H+ + NADPH  (cytosol)
   Genes: 889234.3.1175_5.peg

8. L-Glutamate 5-Semialdehyde Dehydratase (Spontaneous) (G5SADs)
   L-Glutamate 5-semialdehyde → 1-Pyrroline-5-carboxylate + H2O + H+  (cytosol)